# Cardiolipin Biosynthesis CL(14:1(9Z)/16:1(9Z)/18:0/20:1(13Z)) (SMP0010364, PW011222)

Organism: Saccharomyces cerevisiae
Category: Metabolic

## Description
The biosynthesis of cardiolipin (CL) begins in the endoplasmic reticulum. Glycerone phosphate interacts with an NADPH resulting in the release of NADP and glycerol 3-phosphate. Glycerol 3-phosphate reacts with glycerol-3-phosphate O-acyltransferase resulting in the release of 1-acyl-sn-glycerol 3-phosphate (lysophosphatidic acid or LysoPA). The resulting compound reacts with an acyl-CoA via lysophosphatidate acyltransferase, resulting in the release of a phosphatidic acid (PA or 1,2-diacyl-sn-glycerol 3-phosphate). Phosphatidic acid is transported to the mitochondrial outer membrane. Once in, it gets transported into the mitochondrial inner membrane. The phosphatidic acid reacts with cytidine triphosphate through a phosphatidate cytidyltransferase resulting in the release of a CDP-diacylglycerol (CDP-DG). The resulting compound reacts with a glycerol 3-phosphate through a CDP-diacylglycerol-glycerol-3-phosphate 3-phosphatidyltransferase resulting in the release of cytidine monophosphate and phosphatidylglycerophosphate (PGP). PGP reacts with phosphatidylglycerophosphatase GEP4 resulting in the release of phosphatidylglycerol (PG). PG reacts with a CDP-DG through a cardiolipin synthase resulting in the release of CL and cytidine monophosphate. Cardiolipin remodelling begins with the removal of an acyl chain to form 1-monolysocardiolipin (1-MLCL) via the lipase Cld1p. This is followed by the enzyme Taz1p transferring an acyl chain from a phospholipid (e.g. phosphatidylcholine) to reform cardiolipin.

## Proteins
Glycerol-3-phosphate O-acyltransferase 2 (GPT2, P36148); Glycerol-3-phosphate O-acyltransferase 1 (SCT1, P32784); acyl-CoA:lyso-phospholipid acyltransferase (ALE1, Q08548); Probable 1-acyl-sn-glycerol-3-phosphate acyltransferase (SLC1, P33333); Lipase 4 (TGL4, P36165); Lysophosphatidic acid:oleoyl-CoA acyltransferase 1 (LOA1, Q06508); Lipase 5 (TGL5, Q12043); CDP-diacylglycerol--glycerol-3-phosphate 3-phosphatidyltransferase (PGS1, P25578); Phosphatidate cytidylyltransferase, mitochondrial (TAM41, P53230); Phosphatidylglycerophosphatase GEP4, mitochondrial (GEP4, P38812); Protein UPS1, mitochondrial (UPS1, Q05776); Mitochondrial distribution and morphology protein 34 (MDM34, P53083); Phosphatidate cytidylyltransferase (CDS1, P38221); Mitochondrial distribution and morphology protein 35 (MDM35, O60200); Maintenance of mitochondrial morphology protein 1 (MMM1, P41800); Mitochondrial distribution and morphology protein 10 (MDM10, P18409); Mitochondrial distribution and morphology protein 12 (MDM12, Q92328); Cardiolipin synthase (CMP-forming) (CRD1, Q07560); lipase Cldp1 (CENPK1137D_3078, N1P9W4); transacylase Taz1p (CENPK1137D_1833, N1NWI7)

## Metabolites
(2E)-Hexadecenoyl-CoA; 1-MLCL(0:0/16:0/16:0/16:0); 1-palmitoylglycerol 3-phosphate; 2-MLCL(16:0/16:0/16:0/0:0); CDP-DG(14:1(9Z)/16:1(9Z)); CDP-DG(18:0/20:1(13Z)); CL(14:1(9Z)/16:1(9Z)/18:0/20:1(13Z)); Coenzyme A; Cytidine monophosphate; Cytidine triphosphate; Glycerol 3-phosphate; Glycerone phosphate; Hydrogen Ion; NADP; NADPH; PA(14:1(9Z)/16:1(9Z)); PG(14:1(9Z)/16:1(9Z)); PGP(14:1(9Z)/16:1(9Z)); Palmityl-CoA; Phosphate; Pyrophosphate; Water

## Reactions
1. Hydrogen Ion + Glycerone phosphate + NADPH => NADP + Glycerol 3-phosphate
2. (2E)-Hexadecenoyl-CoA + Glycerol 3-phosphate => Coenzyme A + 1-palmitoylglycerol 3-phosphate; enzyme: Glycerol-3-phosphate O-acyltransferase (GPT2, SCT1)
3. Palmityl-CoA + 1-palmitoylglycerol 3-phosphate => Coenzyme A + PA(14:1(9Z)/16:1(9Z)); enzyme: oleoyl-CoA: lysophosphatidate acyltransferase (LOA1, ALE1, TGL4, SLC1, TGL5)
4. Transport: PA(14:1(9Z)/16:1(9Z)) [Mitochondrial Outer Membrane] => PA(14:1(9Z)/16:1(9Z)) [Inner Membrane]; transporter: Ups1/Mdm35p heterodimer (UPS1, MDM35)
5. Transport: PA(14:1(9Z)/16:1(9Z)) [Endoplasmic Reticulum] => PA(14:1(9Z)/16:1(9Z)) [Mitochondrial Outer Membrane]; transporter: ERMES COMPLEX (MMM1, MDM12, MDM10, MDM34)
6. PA(14:1(9Z)/16:1(9Z)) + Cytidine triphosphate + Hydrogen Ion => CDP-DG(14:1(9Z)/16:1(9Z)) + Pyrophosphate; enzyme: Phosphatidate cytidylyltransferase (CDS1, TAM41); EC 2.7.7.41
7. CDP-DG(14:1(9Z)/16:1(9Z)) + Glycerol 3-phosphate => PGP(14:1(9Z)/16:1(9Z)) + Cytidine monophosphate + Hydrogen Ion; enzyme: CDP-diacylglycerol--glycerol-3-phosphate 3-phosphatidyltransferase (PGS1); EC 2.7.8.5
8. PGP(14:1(9Z)/16:1(9Z)) + Water => PG(14:1(9Z)/16:1(9Z)) + Phosphate; enzyme: Phosphatidylglycerophosphatase GEP4, mitochondrial (GEP4); EC 3.1.3.27
9. PG(14:1(9Z)/16:1(9Z)) + CDP-DG(18:0/20:1(13Z)) => Cytidine monophosphate + CL(14:1(9Z)/16:1(9Z)/18:0/20:1(13Z)) + Hydrogen Ion; enzyme: Cardiolipin synthase (CMP-forming) (CRD1); EC 2.7.8.41
10. CL(14:1(9Z)/16:1(9Z)/18:0/20:1(13Z)) => CL(14:1(9Z)/16:1(9Z)/18:0/20:1(13Z)) (the change is not specified)
11. CL(14:1(9Z)/16:1(9Z)/18:0/20:1(13Z)) => 1-MLCL(0:0/16:0/16:0/16:0); enzyme: lipase Cldp1 (CENPK1137D_3078)
12. 1-MLCL(0:0/16:0/16:0/16:0) => 2-MLCL(16:0/16:0/16:0/0:0)
13. 2-MLCL(16:0/16:0/16:0/0:0) => 2-MLCL(16:0/16:0/16:0/0:0) (the change is not specified)
14. 2-MLCL(16:0/16:0/16:0/0:0) => CL(14:1(9Z)/16:1(9Z)/18:0/20:1(13Z)); enzyme: transacylase Taz1p (CENPK1137D_1833)